Proline Synthesis in Shewanella sp.
Subsystem of Shewanella_sp._MR-4_SEED_model (yw595/SEED), a genome-scale metabolic model of Shewanella sp.. It holds 4 reactions and 5 genes.

reaction | equation | compartment | EC | gene rule | PMID
rxn00179: ATP:L-glutamate 5-phosphotransferase | ATP + L-Glutamate + H+ ⇌ ADP + L-Glutamyl 5-phosphate | cytosol | 2.7.2.11 | (peg.3652) or (peg.902) | -
rxn02373: L-Glutamate-5-semialdehyde:NADP+ 5-oxidoreductase (phosphorylationg) | NADPH + L-Glutamyl 5-phosphate → NADP + Phosphate + L-Glutamate5-semialdehyde | cytosol | 1.2.1.41 | (peg.3653) or (peg.903) | -
rxn00929: L-Proline:NAD+ 5-oxidoreductase | NAD + L-Proline ⇌ NADH + H+ + 1-Pyrroline-5-carboxylate | cytosol | 1.5.1.2 | peg.1137 | -
rxn00931: L-Proline:NADP+ 5-oxidoreductase | NADP + L-Proline ⇌ NADPH + H+ + 1-Pyrroline-5-carboxylate | cytosol | 1.5.1.2 | peg.1137 | -